SRR9220658.asm1 (Gibbons-Lab/2021_microbiome_course_data): Heavy Metal Tolerance
Organism: an organism or community that the file does not name
6 reactions and 3 genes.
The model file names no subsystems; reactions are grouped by the subsystem or pathway that their identifiers have in BiGG, VMH, KEGG or MetaCyc, so a group may be only a fragment of its pathway.

1. Arsenite transporter via proton antiport  periplasm (ASO3t2pp)
   Arsenite [cytosol] + H+ [periplasm] -> Arsenite [periplasm] + H+ [cytosol]
   Genes: k141_63_27

2. Cadmium  Cd2  transport out via proton antiport  cytosolexternal (CD2t5)
   Cadmium [cytosol] + H+ [periplasm] -> Cadmium [extracellular space] + H+ [cytosol]
   Genes: k141_143_12

3. Cadmium  Cd2  transport out via proton antiport  periplasmexternal (CD2t6)
   Cadmium [periplasm] + H+ [periplasm] -> Cadmium [extracellular space] + H+ [cytosol]
   Genes: k141_143_12

4. Copper  Cu2  transport out via proton antiport  periplasm (CU2t4pp)
   Copper [cytosol] + H+ [periplasm] + Potassium [periplasm] -> Copper [periplasm] + H+ [cytosol] + Potassium [cytosol]
   Genes: k141_40_54

5. Zinc  Zn2  transport out via proton antiport  cytosolexternal (ZN2t5)
   H+ [periplasm] + Zinc [cytosol] -> H+ [cytosol] + Zinc [extracellular space]
   Genes: k141_143_12

6. Zinc  Zn2  transport out via proton antiport  periplasmexternal (ZN2t6)
   H+ [periplasm] + Zinc [periplasm] -> H+ [cytosol] + Zinc [extracellular space]
   Genes: k141_143_12